R_reduced_model_CF_WT_P4_Bio143 (LewisLabUCSD/iCHO3K): GLUTATHIONE METABOLISM
Organism: an organism or community that the file does not name
19 reactions and 20 genes.

1. persulfide dioxygenase (PRSDO)
   h2o + o2 + s-sulfanylglutathione => H+ + reduced glutathione + sulfurous acid  (mitochondrion)
   Genes: Ethe1

2. glutathione peroxidase and catalase, mitochondria (GTHP_CAT_m)
   2 reduced glutathione + 3 hydrogen peroxide => 4 h2o + o2 + oxidized glutathione  (mitochondrion)
   Genes: Gpx4

3. glutathione:NAD+ oxidoreductase Glutamate metabolism EC:1.8.1.7 (r0022)
   NAD+ + 2 reduced glutathione <=> H+ + NADH + oxidized glutathione  (mitochondrion)
   Genes: Gsr

4. glutathione peroxidase, mitochondria (GTHPm), EC 1.11.1.9
   2 reduced glutathione + hydrogen peroxide => 2 h2o + oxidized glutathione  (mitochondrion)
   Genes: Gpx4 or Prdx3 or Gpx1

5. glutathione peroxidase (e) (GTHPe), EC 1.11.1.9
   hydrogen peroxide + 2 reduced glutathione => 2 h2o + oxidized glutathione  (extracellular space)
   Genes: Gpx3 or Gpx6 or Gpx7 or Gpx2 or Gpx1

6. gamma-glutamyltranspeptidase Glutathione metabolism EC:3.4.11.4 (r0130)
   h2o + reduced glutathione <=> cys gly c5h10n2o3s + l-glutamate(1-)  (extracellular space)
   Genes: (Ggt5 or Ggt1 or Ggt1 or Ggt7 or Ggt6) or ((Ggt5 or Ggt1 or Ggt1 or Ggt7 or Ggt6) and Ggt1)

7. alanyl aminopeptidase (cys-gly) (e) (AMPTASECGe), EC 3.4.11.1, 3.4.11.2, 3.4.11.23
   h2o + cys gly c5h10n2o3s => l-cysteine + glycine  (extracellular space)
   Genes: Anpep

8. alanyl aminopeptidase (cys-gly) (AMPTASECG), EC 3.4.11.1, 3.4.11.2, 3.4.11.23
   h2o + cys gly c5h10n2o3s => glycine + l-cysteine  (cytosol)
   Genes: Anpep

9. Gamma-glutamylcysteine synthetase (GLUCYS), EC 6.3.2.2
   atp c10h12n5o13p3 + l-glutamate(1-) + l-cysteine => H+ + phosphate + adp c10h12n5o10p2 + gamma-l-glutamyl-l-cysteine  (cytosol)
   Genes: Gclc and Gclm

10. glutathione synthetase (GTHS), EC 6.3.2.3
   atp c10h12n5o13p3 + glycine + gamma-l-glutamyl-l-cysteine => H+ + reduced glutathione + phosphate + adp c10h12n5o10p2  (cytosol)
   Genes: Gss

11. glutathione peroxidase (GTHP)
   hydrogen peroxide + 2 reduced glutathione => 2 h2o + oxidized glutathione  (cytosol)
   Genes: Gpx2 or Gpx1 or Gpx4 or Gpx7

12. glutathione:NAD+ oxidoreductase Glutamate metabolism EC:1.8.1.7 (r0021)
   NAD+ + 2 reduced glutathione <=> H+ + NADH + oxidized glutathione  (cytosol)
   Genes: Gsr

13. glutathione peroxidase and catalase (GTHP_CAT)
   3 hydrogen peroxide + 2 reduced glutathione => 4 h2o + o2 + oxidized glutathione  (cytosol)
   Genes: Gpx2 or Gpx1 or Gpx4 or Gpx7 or Cat

14. Glutathione transport into mitochondria (GTHRDt)
   atp c10h12n5o13p3 [cytosol] + h2o [cytosol] + reduced glutathione [cytosol] => H+ [cytosol] + phosphate [cytosol] + adp c10h12n5o10p2 [cytosol] + reduced glutathione [mitochondrion]

15. g-glutamyltransferase (e) (GTMLTe)
   l-alanine [cytosol] + reduced glutathione [cytosol] => cys gly c5h10n2o3s [extracellular space] + 5 l glutamyl l alanine c8h13n2o5 [extracellular space]
   Genes: Ggt1

16. gamma-glutamylcyclotransferase (GGLUCT)
   5 l glutamyl l alanine c8h13n2o5 [extracellular space] => l-alanine [cytosol] + 5-oxoproline [cytosol]
   Genes: Ggct

17. 5-Oxoproline amidohydrolase (ATP-hydrolysing) (ir) (OPAHir)
   atp c10h12n5o13p3 + 2 h2o + 5-oxoproline => H+ + l-glutamate(1-) + phosphate + adp c10h12n5o10p2  (cytosol)
   Genes: Oplah

18. gamma-glutamyltranspeptidase Glutathione metabolism EC:3.4.11.4 (r0129)
   h2o + reduced glutathione => l-glutamate(1-) + cys gly c5h10n2o3s  (cytosol)
   Genes: (Ggt5 or Ggt1 or Ggt1 or Ggt7 or Ggt6) or ((Ggt5 or Ggt1 or Ggt1 or Ggt7 or Ggt6) and Ggt1)

19. (5-L-Glutamyl)-L-amino-acid 5-glutamyltransferase (cyclizing) (r0568), EC 2.3.2.4
   gamma-l-glutamyl-l-cysteine => l-cysteine + 5-oxoproline  (cytosol)
   Genes: Ggct

Genes: Ethe1, Anpep, Ggct, Gclc, Gclm, Gpx2, Gpx1, Gpx4, Gpx7, Cat, Gpx3, Gpx6, Prdx3, Gss, Ggt1, Oplah, Gsr, Ggt5, Ggt7, Ggt6